One subsystem of blankName (saracardoso/Metabolic_Models), a genome-scale metabolic model of Homo sapiens: 4034 reactions and 586 genes (part 9 of 22).

1277. MAR06166
   glutathionyl-leukotriene C4 [cytosol] + HCO3- [cytosol] + prostaglandin A2 [extracellular] → glutathionyl-leukotriene C4 [extracellular] + HCO3- [extracellular] + prostaglandin A2 [cytosol]
   Genes: SLCO1B1
   Evidence: PMID 14579113, 11076396
   MetaNetX MNXR106157 Closed in the default model.

1278. MAR06260
   prostaglandin A2 [cytosol] → prostaglandin A2 [extracellular]
   Evidence: PMID 12883891, 12856180, 11023036, 1554704, 18021224, 4553030, 793184, 8725559, 8781017, 12739169
   MetaNetX MNXR106239 Closed in the default model.

1279. MAR06168
   HCO3- [cytosol] + prostaglandin A2 [extracellular] + S-glutathionyl-ethacrynic acid [cytosol] → HCO3- [extracellular] + prostaglandin A2 [cytosol] + S-glutathionyl-ethacrynic acid [extracellular]
   Genes: SLCO1B1
   Evidence: PMID 14579113, 11076396
   MetaNetX MNXR106159 Closed in the default model.

1280. MAR06225
   GSH [cytosol] + HCO3- [cytosol] + prostaglandin A2 [extracellular] → GSH [extracellular] + HCO3- [extracellular] + prostaglandin A2 [cytosol]
   Genes: SLCO2A1
   Evidence: PMID 11076394, 11076396, 14579113
   MetaNetX MNXR106217 Closed in the default model.

1281. Transport of Prostaglandin J2, Lactate Antiport
   L-lactate [extracellular] + prostaglandin J2 [cytosol] → L-lactate [cytosol] + prostaglandin J2 [extracellular]
   Evidence: PMID 11997326 Closed in the default model.

1282. Transport of Prostaglandin J2, Diffusion
   prostaglandin J2 [cytosol] ⇌ prostaglandin J2 [extracellular]

1283. MAR05446
   ATP [cytosol] + H2O [cytosol] + urate [cytosol] → ADP [cytosol] + H+ [cytosol] + Pi [cytosol] + urate [extracellular]
   Genes: ABCC4
   Evidence: PMID 16586096
   Rhea 16462, 16461; MetaNetX MNXR105504

1284. MAR09198
   urate [extracellular] → urate [cytosol]
   Genes: SLC2A9
   Rhea 60369, 60368 Closed in the default model.

1285. Propionate Transport, Diffusion
   propanoate [cytosol] → propanoate [mitochondria]
   Evidence: PMID 8135845
   MetaNetX MNXR103094 Closed in the default model.

1286. Propionate Transport by Smct1
   Na+ [extracellular] + propanoate [extracellular] ⇌ Na+ [cytosol] + propanoate [cytosol]
   Genes: SLC5A8

1287. MAR06045
   (R)-3-hydroxybutanoate [cytosol] + propanoate [extracellular] → (R)-3-hydroxybutanoate [extracellular] + propanoate [cytosol]
   Genes: SLC16A8 or SLC16A6 or SLC16A7 or SLC16A3 or SLC16A1 or SLC16A4 or SLC16A5
   Evidence: PMID 12739169
   MetaNetX MNXR106026 Closed in the default model.

1288. Propionate Transport, Diffusion
   propanoate [extracellular] → propanoate [cytosol]
   Evidence: PMID 8135845
   MetaNetX MNXR103094 Closed in the default model.

1289. Pyruvate Transport by Smct1
   Na+ [extracellular] + pyruvate [extracellular] → Na+ [cytosol] + pyruvate [cytosol]
   Genes: SLC5A8 Closed in the default model.

1290. MAR06053
   (R)-3-hydroxybutanoate [cytosol] + retinoate [extracellular] → (R)-3-hydroxybutanoate [extracellular] + retinoate [cytosol]
   Genes: SLC16A8 or SLC16A6 or SLC16A7 or SLC16A3 or SLC16A1 or SLC16A4 or SLC16A5
   Evidence: PMID 12739169
   MetaNetX MNXR106034 Closed in the default model.

1291. MAR05292
   acetate [cytosol] → acetate [mitochondria]
   Genes: SLC16A12 or SLC16A9 or SLC16A13
   Evidence: PMID 11004451, 911815
   Rhea 27817, 27814; MetaNetX MNXR95429 Closed in the default model.

1292. Acetate Mitochondrial Transport via Proton Symport, EC 2.1.1.4
   acetate [cytosol] + H+ [cytosol] ⇌ acetate [mitochondria] + H+ [mitochondria]
   Evidence: PMID 10198029, 15755952
   MetaNetX MNXR95429

1293. MAR09679
   acetate [peroxisome] ⇌ acetate [cytosol]
   Rhea 27817, 27814

1294. MAR08496
   acetate [cytosol] ⇌ acetate [Golgi apparatus]
   Genes: SLC16A12 or SLC16A9 or SLC16A13
   Rhea 27817, 27814; MetaNetX MNXR95431

1295. MAR06195
   HCO3- [cytosol] + prostaglandin E3 [extracellular] + S-glutathionyl-ethacrynic acid [cytosol] → HCO3- [extracellular] + prostaglandin E3 [cytosol] + S-glutathionyl-ethacrynic acid [extracellular]
   Genes: SLCO1B1
   Evidence: PMID 14579113, 11076396
   MetaNetX MNXR106186 Closed in the default model.

1296. Transport of Prostaglandin E3, Intracellular
   prostaglandin E3 [nucleus] ⇌ prostaglandin E3 [cytosol]

1297. MAR06234
   GSH [cytosol] + HCO3- [cytosol] + prostaglandin E3 [extracellular] → GSH [extracellular] + HCO3- [extracellular] + prostaglandin E3 [cytosol]
   Genes: SLCO2A1
   Evidence: PMID 11076394, 11076396, 14579113
   MetaNetX MNXR106226 Closed in the default model.

1298. MAR06135
   dehydroepiandrosterone sulfate [extracellular] + HCO3- [cytosol] + S-glutathionyl-ethacrynic acid [cytosol] → dehydroepiandrosterone sulfate [cytosol] + HCO3- [extracellular] + S-glutathionyl-ethacrynic acid [extracellular]
   Genes: SLCO1B1
   Evidence: PMID 14579113, 11076396
   MetaNetX MNXR106126 Closed in the default model.

1299. MAR06249
   dehydroepiandrosterone sulfate [extracellular] → dehydroepiandrosterone sulfate [cytosol]
   Genes: ABCC11 or SLCO2B1
   Evidence: PMID 12883891, 12856180, 11023036, 1554704, 18021224, 4553030, 793184, 8725559, 8781017, 12739169
   MetaNetX MNXR97397

1300. MAR08847
   dehydroepiandrosterone sulfate [extracellular] + HCO3- [cytosol] → dehydroepiandrosterone sulfate [cytosol] + HCO3- [extracellular]
   Genes: SLCO1A2 or SLCO1B3 or SLCO1B1 or SLCO2B1
   MetaNetX MNXR97398 Closed in the default model.

1301. MAR06270
   prostaglandin F1alpha [cytosol] → prostaglandin F1alpha [extracellular]
   Genes: SLC22A10
   Evidence: PMID 12883891, 12856180, 11023036, 1554704, 18021224, 4553030, 793184, 8725559, 8781017, 12739169
   MetaNetX MNXR106249 Closed in the default model.

1302. MAR06197
   HCO3- [cytosol] + prostaglandin F1alpha [extracellular] + S-glutathionyl-2-4-dinitrobenzene [cytosol] → HCO3- [extracellular] + prostaglandin F1alpha [cytosol] + S-glutathionyl-2-4-dinitrobenzene [extracellular]
   Genes: SLCO1B1
   Evidence: PMID 14579113, 11076396
   MetaNetX MNXR106188 Closed in the default model.

1303. MAR06198
   HCO3- [cytosol] + prostaglandin F1alpha [extracellular] + S-glutathionyl-ethacrynic acid [cytosol] → HCO3- [extracellular] + prostaglandin F1alpha [cytosol] + S-glutathionyl-ethacrynic acid [extracellular]
   Genes: SLCO1B1
   Evidence: PMID 14579113, 11076396
   MetaNetX MNXR106189 Closed in the default model.

1304. MAR06235
   GSH [cytosol] + HCO3- [cytosol] + prostaglandin F1alpha [extracellular] → GSH [extracellular] + HCO3- [extracellular] + prostaglandin F1alpha [cytosol]
   Genes: SLCO2A1
   Evidence: PMID 11076394, 11076396, 14579113
   MetaNetX MNXR106227 Closed in the default model.

1305. MAR05443
   ATP [cytosol] + glutathionyl-leukotriene C4 [cytosol] + H2O [cytosol] → ADP [cytosol] + glutathionyl-leukotriene C4 [extracellular] + H+ [cytosol] + Pi [cytosol]
   Genes: ABCC5
   MetaNetX MNXR105501 Closed in the default model.

1306. MAR06123
   arachidonate [extracellular] + glutathionyl-leukotriene C4 [cytosol] + HCO3- [cytosol] → arachidonate [cytosol] + glutathionyl-leukotriene C4 [extracellular] + HCO3- [extracellular]
   Genes: SLCO1B1
   Evidence: PMID 14579113, 11076396
   MetaNetX MNXR106115 Closed in the default model.

1307. MAR00411
   arachidonate [cytosol] + ATP [cytosol] + H2O [cytosol] → ADP [cytosol] + arachidonate [extracellular] + H+ [cytosol] + Pi [cytosol]
   Genes: ABCA1
   Evidence: PMID 16858612
   MetaNetX MNXR105486 Closed in the default model.

1308. MAR00408
   arachidonate [extracellular] → arachidonate [cytosol]
   Genes: SLC27A6 or FABP3 or SLC27A1 or CD36 or SLC27A3 or FABP2 or FABP1 or FABP7 or FABP5 or SLC27A4 or FABP6 or FABP4 or FABP12 or FABP9
   Evidence: PMID 12883891, 12856180, 11023036, 1554704, 18021224, 4553030, 793184, 8725559, 8781017, 12739169
   MetaNetX MNXR95918 Closed in the default model.

1309. MAR00984
   arachidonate [cytosol] ⇌ arachidonate [nucleus]

1310. Intracellular Transport
   arachidonate [cytosol] → arachidonate [endoplasmic reticulum]
   MetaNetX MNXR95918 Closed in the default model.

1311. ATP-Binding Cassette (ABC) Tcdb:3.A.1.203.3
   arachidonate [cytosol] + ATP [cytosol] + H2O [cytosol] → ADP [cytosol] + arachidonate [peroxisome] + H+ [cytosol] + Pi [cytosol]
   Genes: ABCD1
   Evidence: PMID 18619829
   MetaNetX MNXR105486

1312. MAR06124
   arachidonate [extracellular] + HCO3- [cytosol] + S-glutathionyl-2-4-dinitrobenzene [cytosol] → arachidonate [cytosol] + HCO3- [extracellular] + S-glutathionyl-2-4-dinitrobenzene [extracellular]
   Genes: SLCO1B1
   Evidence: PMID 14579113, 11076396
   MetaNetX MNXR106116 Closed in the default model.

1313. MAR06125
   arachidonate [extracellular] + HCO3- [cytosol] + S-glutathionyl-ethacrynic acid [cytosol] → arachidonate [cytosol] + HCO3- [extracellular] + S-glutathionyl-ethacrynic acid [extracellular]
   Genes: SLCO1B1
   Evidence: PMID 14579113, 11076396
   MetaNetX MNXR106117 Closed in the default model.

1314. MAR06218
   arachidonate [extracellular] + GSH [cytosol] + HCO3- [cytosol] → arachidonate [cytosol] + GSH [extracellular] + HCO3- [extracellular]
   Genes: SLCO2A1
   Evidence: PMID 11076394, 11076396, 14579113
   MetaNetX MNXR106210 Closed in the default model.

1315. MAR08943, EC 6.2.1.-
   arachidonate [extracellular] + Na+ [extracellular] → arachidonate [cytosol] + Na+ [cytosol]
   Genes: SLC27A6 or SLC27A1 or SLC27A3 or SLC27A4
   MetaNetX MNXR99456 Closed in the default model.

1316. Arachidonate (N-C18:1) Transport by FATP
   arachidonate [extracellular] + ATP [cytosol] + CoA [cytosol] → AMP [cytosol] + arachidonyl-CoA [cytosol] + PPi [cytosol]
   Genes: SLC27A1 or SLC27A4

1317. MAR03014
   arachidonyl-CoA [cytosol] + ATP [cytosol] + H2O [cytosol] → ADP [cytosol] + arachidonyl-CoA [peroxisome] + H+ [cytosol] + Pi [cytosol]
   Genes: IDH3G or PDZD4 or ABCD1 or SLC6A8 or PNCK or DUSP9 or SSR4 or SRPK3 or BCAP31 or PLXNB3 or L1CAM
   Evidence: PMID 18619829
   MetaNetX MNXR106315 Closed in the default model.

1318. Fatty Acid Intracellular Transport, EC 2.3.1.21
   arachidonyl-CoA [cytosol] ⇌ arachidonyl-CoA [peroxisome]
   MetaNetX MNXR95917

1319. MAR06126
   glutathionyl-leukotriene C4 [cytosol] + HCO3- [cytosol] + leukotriene C4 [extracellular] → glutathionyl-leukotriene C4 [extracellular] + HCO3- [extracellular] + leukotriene C4 [cytosol]
   Genes: SLCO1B1
   Evidence: PMID 14579113, 11076396
   MetaNetX MNXR106118 Closed in the default model.

1320. MAR01082
   leukotriene C4 [cytosol] → leukotriene C4 [extracellular]
   Genes: ABCC1
   Evidence: PMID 2753893, 10064732
   MetaNetX MNXR106233 Closed in the default model.

1321. MAR06127
   HCO3- [cytosol] + leukotriene C4 [extracellular] + S-glutathionyl-2-4-dinitrobenzene [cytosol] → HCO3- [extracellular] + leukotriene C4 [cytosol] + S-glutathionyl-2-4-dinitrobenzene [extracellular]
   Genes: SLCO1B1
   Evidence: PMID 14579113, 11076396
   MetaNetX MNXR106119 Closed in the default model.

1322. MAR06128
   HCO3- [cytosol] + leukotriene C4 [extracellular] + S-glutathionyl-ethacrynic acid [cytosol] → HCO3- [extracellular] + leukotriene C4 [cytosol] + S-glutathionyl-ethacrynic acid [extracellular]
   Genes: SLCO1B1
   Evidence: PMID 14579113, 11076396
   MetaNetX MNXR106120 Closed in the default model.

1323. MAR08551
   HCO3- [cytosol] + leukotriene C4 [extracellular] → HCO3- [extracellular] + leukotriene C4 [cytosol]
   Genes: SLCO1B3 or SLCO1B1
   MetaNetX MNXR101046 Closed in the default model.

1324. Leukotriene Transport by ABCa8
   ATP [cytosol] + H2O [cytosol] + leukotriene C4 [extracellular] → ADP [cytosol] + H+ [cytosol] + leukotriene C4 [cytosol] + Pi [cytosol]
   Genes: ABCA8
   Rhea 65961, 65960 Closed in the default model.

1325. MAR06130
   estrone 3-sulfate [extracellular] + glutathionyl-leukotriene C4 [cytosol] + HCO3- [cytosol] → estrone 3-sulfate [cytosol] + glutathionyl-leukotriene C4 [extracellular] + HCO3- [extracellular]
   Genes: SLCO1B1
   Evidence: PMID 14579113, 11076396
   MetaNetX MNXR106121 Closed in the default model.

1326. MAR07944
   estrone 3-sulfate [cytosol] → estrone 3-sulfate [endoplasmic reticulum] Closed in the default model.

1327. Estrone-Sulphate Transport by ABCa11
   ATP [cytosol] + estrone 3-sulfate [cytosol] + H2O [cytosol] → ADP [cytosol] + estrone 3-sulfate [extracellular] + H+ [cytosol] + Pi [cytosol]
   Genes: ABCC11
   Rhea 61349, 61348 Closed in the default model.

1328. MAR06129
   estrone 3-sulfate [extracellular] + HCO3- [cytosol] → estrone 3-sulfate [cytosol] + HCO3- [extracellular]
   Genes: SLCO1A2 or SLCO4A1 or SLCO1B3 or SLCO1B1 or SLCO2B1 or SLCO1C1 or SLCO3A1
   MetaNetX MNXR97961 Closed in the default model.

1329. MAR06131
   estrone 3-sulfate [extracellular] + HCO3- [cytosol] + S-glutathionyl-2-4-dinitrobenzene [cytosol] → estrone 3-sulfate [cytosol] + HCO3- [extracellular] + S-glutathionyl-2-4-dinitrobenzene [extracellular]
   Genes: SLCO1B1
   Evidence: PMID 14579113, 11076396
   MetaNetX MNXR106122 Closed in the default model.

1330. MAR06132
   estrone 3-sulfate [extracellular] + HCO3- [cytosol] + S-glutathionyl-ethacrynic acid [cytosol] → estrone 3-sulfate [cytosol] + HCO3- [extracellular] + S-glutathionyl-ethacrynic acid [extracellular]
   Genes: SLCO1B1
   Evidence: PMID 14579113, 11076396
   MetaNetX MNXR106123 Closed in the default model.

1331. MAR06248
   estrone 3-sulfate [extracellular] → estrone 3-sulfate [cytosol]
   Genes: SLCO2B1
   Evidence: PMID 12883891, 12856180, 11023036, 1554704, 18021224, 4553030, 793184, 8725559, 8781017, 12739169
   MetaNetX MNXR106234

1332. MAR07946
   estrone 3-sulfate [extracellular] + 2 Na+ [extracellular] → estrone 3-sulfate [cytosol] + 2 Na+ [cytosol]
   Genes: SLC10A1 or SLC10A2
   MetaNetX MNXR97964 Closed in the default model.

1333. Estrone-Sulphate Transport by ABCa8
   ATP [cytosol] + estrone 3-sulfate [extracellular] + H2O [cytosol] → ADP [cytosol] + estrone 3-sulfate [cytosol] + H+ [cytosol] + Pi [cytosol]
   Genes: ABCA8
   Rhea 65957, 65956 Closed in the default model.

1334. MAR06139
   glutathionyl-leukotriene C4 [cytosol] + HCO3- [cytosol] + LTD4 [extracellular] → glutathionyl-leukotriene C4 [extracellular] + HCO3- [extracellular] + LTD4 [cytosol]
   Genes: SLCO1B1
   Evidence: PMID 14579113, 11076396
   MetaNetX MNXR106130 Closed in the default model.

1335. MAR06251
   LTD4 [cytosol] → LTD4 [extracellular]
   Evidence: PMID 12883891, 12856180, 11023036, 1554704, 18021224, 4553030, 793184, 8725559, 8781017, 12739169 Closed in the default model.

1336. MAR06140
   HCO3- [cytosol] + LTD4 [extracellular] + S-glutathionyl-2-4-dinitrobenzene [cytosol] → HCO3- [extracellular] + LTD4 [cytosol] + S-glutathionyl-2-4-dinitrobenzene [extracellular]
   Genes: SLCO1B1
   Evidence: PMID 14579113, 11076396
   MetaNetX MNXR106131 Closed in the default model.

1337. MAR08553
   LTD4 [cytosol] → LTD4 [endoplasmic reticulum]
   MetaNetX MNXR101047 Closed in the default model.

1338. MAR06141
   HCO3- [cytosol] + LTD4 [extracellular] + S-glutathionyl-ethacrynic acid [cytosol] → HCO3- [extracellular] + LTD4 [cytosol] + S-glutathionyl-ethacrynic acid [extracellular]
   Genes: SLCO1B1
   Evidence: PMID 14579113, 11076396
   MetaNetX MNXR106132 Closed in the default model.

1339. MAR06145
   glutathionyl-leukotriene C4 [cytosol] + HCO3- [cytosol] + thromboxane B2 [extracellular] → glutathionyl-leukotriene C4 [extracellular] + HCO3- [extracellular] + thromboxane B2 [cytosol]
   Genes: SLCO1B1
   Evidence: PMID 14579113, 11076396
   MetaNetX MNXR106136 Closed in the default model.

1340. MAR06253
   thromboxane B2 [cytosol] → thromboxane B2 [extracellular]
   Genes: SLC22A10
   Evidence: PMID 12883891, 12856180, 11023036, 1554704, 18021224, 4553030, 793184, 8725559, 8781017, 12739169
   Rhea 50995, 50992; MetaNetX MNXR106236 Closed in the default model.

1341. MAR06146
   HCO3- [cytosol] + S-glutathionyl-2-4-dinitrobenzene [cytosol] + thromboxane B2 [extracellular] → HCO3- [extracellular] + S-glutathionyl-2-4-dinitrobenzene [extracellular] + thromboxane B2 [cytosol]
   Genes: SLCO1B1
   Evidence: PMID 14579113, 11076396
   MetaNetX MNXR106137 Closed in the default model.

1342. Transport of Thromboxane B2
   thromboxane B2 [cytosol] ⇌ thromboxane B2 [endoplasmic reticulum]
   Rhea 50995, 50992; MetaNetX MNXR106236

1343. Transport of Thromboxane B2
   ATP [cytosol] + H2O [cytosol] + thromboxane B2 [cytosol] → ADP [cytosol] + H+ [cytosol] + Pi [cytosol] + thromboxane B2 [extracellular]
   Evidence: PMID 15070098
   MetaNetX MNXR163125 Closed in the default model.

1344. MAR06147
   HCO3- [cytosol] + S-glutathionyl-ethacrynic acid [cytosol] + thromboxane B2 [extracellular] → HCO3- [extracellular] + S-glutathionyl-ethacrynic acid [extracellular] + thromboxane B2 [cytosol]
   Genes: SLCO1B1
   Evidence: PMID 14579113, 11076396
   MetaNetX MNXR106138 Closed in the default model.

1345. MAR06148
   glutathionyl-leukotriene C4 [cytosol] + HCO3- [cytosol] + leukotriene A4 [extracellular] → glutathionyl-leukotriene C4 [extracellular] + HCO3- [extracellular] + leukotriene A4 [cytosol]
   Genes: SLCO1B1
   Evidence: PMID 14579113, 11076396
   MetaNetX MNXR106139 Closed in the default model.

1346. MAR06254
   leukotriene A4 [cytosol] → leukotriene A4 [extracellular]
   Genes: SLC22A10
   Evidence: PMID 12883891, 12856180, 11023036, 1554704, 18021224, 4553030, 793184, 8725559, 8781017, 12739169 Closed in the default model.

1347. MAR06149
   HCO3- [cytosol] + leukotriene A4 [extracellular] + S-glutathionyl-2-4-dinitrobenzene [cytosol] → HCO3- [extracellular] + leukotriene A4 [cytosol] + S-glutathionyl-2-4-dinitrobenzene [extracellular]
   Genes: SLCO1B1
   Evidence: PMID 14579113, 11076396
   MetaNetX MNXR106140 Closed in the default model.

1348. MAR01094
   leukotriene A4 [cytosol] → leukotriene A4 [nucleus] Closed in the default model.

1349. MAR08914
   leukotriene A4 [cytosol] → leukotriene A4 [endoplasmic reticulum]
   MetaNetX MNXR101044 Closed in the default model.

1350. MAR06150
   HCO3- [cytosol] + leukotriene A4 [extracellular] + S-glutathionyl-ethacrynic acid [cytosol] → HCO3- [extracellular] + leukotriene A4 [cytosol] + S-glutathionyl-ethacrynic acid [extracellular]
   Genes: SLCO1B1
   Evidence: PMID 14579113, 11076396
   MetaNetX MNXR106141 Closed in the default model.

1351. MAR06221
   GSH [cytosol] + HCO3- [cytosol] + leukotriene A4 [extracellular] → GSH [extracellular] + HCO3- [extracellular] + leukotriene A4 [cytosol]
   Genes: SLCO2A1
   Evidence: PMID 11076394, 11076396, 14579113
   MetaNetX MNXR106213 Closed in the default model.

1352. MAR06151
   glutathionyl-leukotriene C4 [cytosol] + HCO3- [cytosol] + leukotriene B4 [extracellular] → glutathionyl-leukotriene C4 [extracellular] + HCO3- [extracellular] + leukotriene B4 [cytosol]
   Genes: SLCO1B1
   Evidence: PMID 14579113, 11076396
   MetaNetX MNXR106142 Closed in the default model.

1353. MAR06255
   leukotriene B4 [cytosol] ⇌ leukotriene B4 [extracellular]
   Genes: SLC22A10
   Evidence: PMID 12883891, 12856180, 11023036, 1554704, 18021224, 4553030, 793184, 8725559, 8781017, 12739169

1354. MAR06152
   HCO3- [cytosol] + leukotriene B4 [extracellular] + S-glutathionyl-2-4-dinitrobenzene [cytosol] → HCO3- [extracellular] + leukotriene B4 [cytosol] + S-glutathionyl-2-4-dinitrobenzene [extracellular]
   Genes: SLCO1B1
   Evidence: PMID 14579113, 11076396
   MetaNetX MNXR106143 Closed in the default model.

1355. MAR01104
   leukotriene B4 [cytosol] ⇌ leukotriene B4 [peroxisome]

1356. MAR08915
   leukotriene B4 [cytosol] ⇌ leukotriene B4 [endoplasmic reticulum]
   MetaNetX MNXR101045

1357. MAR06153
   HCO3- [cytosol] + leukotriene B4 [extracellular] + S-glutathionyl-ethacrynic acid [cytosol] → HCO3- [extracellular] + leukotriene B4 [cytosol] + S-glutathionyl-ethacrynic acid [extracellular]
   Genes: SLCO1B1
   Evidence: PMID 14579113, 11076396
   MetaNetX MNXR106144 Closed in the default model.

1358. MAR06222
   GSH [cytosol] + HCO3- [cytosol] + leukotriene B4 [extracellular] → GSH [extracellular] + HCO3- [extracellular] + leukotriene B4 [cytosol]
   Genes: SLCO2A1
   Evidence: PMID 11076394, 11076396, 14579113
   MetaNetX MNXR106214 Closed in the default model.

1359. MAR06163
   glutathionyl-leukotriene C4 [cytosol] + HCO3- [cytosol] + prostaglandin A1 [extracellular] → glutathionyl-leukotriene C4 [extracellular] + HCO3- [extracellular] + prostaglandin A1 [cytosol]
   Genes: SLCO1B1
   Evidence: PMID 14579113, 11076396
   MetaNetX MNXR106154 Closed in the default model.

1360. MAR06259
   prostaglandin A1 [cytosol] ⇌ prostaglandin A1 [extracellular]
   Genes: SLC22A10
   Evidence: PMID 12883891, 12856180, 11023036, 1554704, 18021224, 4553030, 793184, 8725559, 8781017, 12739169
   MetaNetX MNXR106238

1361. MAR06164
   HCO3- [cytosol] + prostaglandin A1 [extracellular] + S-glutathionyl-2-4-dinitrobenzene [cytosol] → HCO3- [extracellular] + prostaglandin A1 [cytosol] + S-glutathionyl-2-4-dinitrobenzene [extracellular]
   Genes: SLCO1B1
   Evidence: PMID 14579113, 11076396
   MetaNetX MNXR106155 Closed in the default model.

1362. MAR06165
   HCO3- [cytosol] + prostaglandin A1 [extracellular] + S-glutathionyl-ethacrynic acid [cytosol] → HCO3- [extracellular] + prostaglandin A1 [cytosol] + S-glutathionyl-ethacrynic acid [extracellular]
   Genes: SLCO1B1
   Evidence: PMID 14579113, 11076396
   MetaNetX MNXR106156 Closed in the default model.

1363. MAR06224
   GSH [cytosol] + HCO3- [cytosol] + prostaglandin A1 [extracellular] → GSH [extracellular] + HCO3- [extracellular] + prostaglandin A1 [cytosol]
   Genes: SLCO2A1
   Evidence: PMID 11076394, 11076396, 14579113
   MetaNetX MNXR106216 Closed in the default model.

1364. MAR06169
   glutathionyl-leukotriene C4 [cytosol] + HCO3- [cytosol] + prostaglandin B1 [extracellular] → glutathionyl-leukotriene C4 [extracellular] + HCO3- [extracellular] + prostaglandin B1 [cytosol]
   Genes: SLCO1B1
   Evidence: PMID 14579113, 11076396
   MetaNetX MNXR106160 Closed in the default model.

1365. MAR06261
   prostaglandin B1 [cytosol] → prostaglandin B1 [extracellular]
   Genes: SLC22A10
   Evidence: PMID 12883891, 12856180, 11023036, 1554704, 18021224, 4553030, 793184, 8725559, 8781017, 12739169
   MetaNetX MNXR106240 Closed in the default model.

1366. MAR06170
   HCO3- [cytosol] + prostaglandin B1 [extracellular] + S-glutathionyl-2-4-dinitrobenzene [cytosol] → HCO3- [extracellular] + prostaglandin B1 [cytosol] + S-glutathionyl-2-4-dinitrobenzene [extracellular]
   Genes: SLCO1B1
   Evidence: PMID 14579113, 11076396
   MetaNetX MNXR106161 Closed in the default model.

1367. MAR06171
   HCO3- [cytosol] + prostaglandin B1 [extracellular] + S-glutathionyl-ethacrynic acid [cytosol] → HCO3- [extracellular] + prostaglandin B1 [cytosol] + S-glutathionyl-ethacrynic acid [extracellular]
   Genes: SLCO1B1
   Evidence: PMID 14579113, 11076396
   MetaNetX MNXR106162 Closed in the default model.

1368. MAR06226
   GSH [cytosol] + HCO3- [cytosol] + prostaglandin B1 [extracellular] → GSH [extracellular] + HCO3- [extracellular] + prostaglandin B1 [cytosol]
   Genes: SLCO2A1
   Evidence: PMID 11076394, 11076396, 14579113
   MetaNetX MNXR106218 Closed in the default model.

1369. MAR06175
   glutathionyl-leukotriene C4 [cytosol] + HCO3- [cytosol] + prostaglandin C1 [extracellular] → glutathionyl-leukotriene C4 [extracellular] + HCO3- [extracellular] + prostaglandin C1 [cytosol]
   Genes: SLCO1B1
   Evidence: PMID 14579113, 11076396
   MetaNetX MNXR106166 Closed in the default model.

1370. MAR06263
   prostaglandin C1 [cytosol] → prostaglandin C1 [extracellular]
   Genes: SLC22A10
   Evidence: PMID 12883891, 12856180, 11023036, 1554704, 18021224, 4553030, 793184, 8725559, 8781017, 12739169
   MetaNetX MNXR106242 Closed in the default model.

1371. MAR06176
   HCO3- [cytosol] + prostaglandin C1 [extracellular] + S-glutathionyl-2-4-dinitrobenzene [cytosol] → HCO3- [extracellular] + prostaglandin C1 [cytosol] + S-glutathionyl-2-4-dinitrobenzene [extracellular]
   Genes: SLCO1B1
   Evidence: PMID 14579113, 11076396
   MetaNetX MNXR106167 Closed in the default model.

1372. MAR06177
   HCO3- [cytosol] + prostaglandin C1 [extracellular] + S-glutathionyl-ethacrynic acid [cytosol] → HCO3- [extracellular] + prostaglandin C1 [cytosol] + S-glutathionyl-ethacrynic acid [extracellular]
   Genes: SLCO1B1
   Evidence: PMID 14579113, 11076396
   MetaNetX MNXR106168 Closed in the default model.

1373. MAR06228
   GSH [cytosol] + HCO3- [cytosol] + prostaglandin C1 [extracellular] → GSH [extracellular] + HCO3- [extracellular] + prostaglandin C1 [cytosol]
   Genes: SLCO2A1
   Evidence: PMID 11076394, 11076396, 14579113
   MetaNetX MNXR106220 Closed in the default model.

1374. MAR06178
   glutathionyl-leukotriene C4 [cytosol] + HCO3- [cytosol] + prostaglandin C2 [extracellular] → glutathionyl-leukotriene C4 [extracellular] + HCO3- [extracellular] + prostaglandin C2 [cytosol]
   Genes: SLCO1B1
   Evidence: PMID 14579113, 11076396
   MetaNetX MNXR106169 Closed in the default model.

1375. MAR06264
   prostaglandin C2 [cytosol] → prostaglandin C2 [extracellular]
   Genes: SLC22A10
   Evidence: PMID 12883891, 12856180, 11023036, 1554704, 18021224, 4553030, 793184, 8725559, 8781017, 12739169
   MetaNetX MNXR106243 Closed in the default model.

1376. MAR06179
   HCO3- [cytosol] + prostaglandin C2 [extracellular] + S-glutathionyl-2-4-dinitrobenzene [cytosol] → HCO3- [extracellular] + prostaglandin C2 [cytosol] + S-glutathionyl-2-4-dinitrobenzene [extracellular]
   Genes: SLCO1B1
   Evidence: PMID 14579113, 11076396
   MetaNetX MNXR106170 Closed in the default model.

1377. MAR06180
   HCO3- [cytosol] + prostaglandin C2 [extracellular] + S-glutathionyl-ethacrynic acid [cytosol] → HCO3- [extracellular] + prostaglandin C2 [cytosol] + S-glutathionyl-ethacrynic acid [extracellular]
   Genes: SLCO1B1
   Evidence: PMID 14579113, 11076396
   MetaNetX MNXR106171 Closed in the default model.

1378. MAR06229
   GSH [cytosol] + HCO3- [cytosol] + prostaglandin C2 [extracellular] → GSH [extracellular] + HCO3- [extracellular] + prostaglandin C2 [cytosol]
   Genes: SLCO2A1
   Evidence: PMID 11076394, 11076396, 14579113
   MetaNetX MNXR106221 Closed in the default model.

1379. MAR06181
   glutathionyl-leukotriene C4 [cytosol] + HCO3- [cytosol] + prostaglandin D1 [extracellular] → glutathionyl-leukotriene C4 [extracellular] + HCO3- [extracellular] + prostaglandin D1 [cytosol]
   Genes: SLCO1B1
   Evidence: PMID 14579113, 11076396
   MetaNetX MNXR106172 Closed in the default model.

1380. MAR06265
   prostaglandin D1 [cytosol] → prostaglandin D1 [extracellular]
   Genes: SLC22A10
   Evidence: PMID 12883891, 12856180, 11023036, 1554704, 18021224, 4553030, 793184, 8725559, 8781017, 12739169
   MetaNetX MNXR106244 Closed in the default model.

1381. MAR06182
   HCO3- [cytosol] + prostaglandin D1 [extracellular] + S-glutathionyl-2-4-dinitrobenzene [cytosol] → HCO3- [extracellular] + prostaglandin D1 [cytosol] + S-glutathionyl-2-4-dinitrobenzene [extracellular]
   Genes: SLCO1B1
   Evidence: PMID 14579113, 11076396
   MetaNetX MNXR106173 Closed in the default model.

1382. MAR06183
   HCO3- [cytosol] + prostaglandin D1 [extracellular] + S-glutathionyl-ethacrynic acid [cytosol] → HCO3- [extracellular] + prostaglandin D1 [cytosol] + S-glutathionyl-ethacrynic acid [extracellular]
   Genes: SLCO1B1
   Evidence: PMID 14579113, 11076396
   MetaNetX MNXR106174 Closed in the default model.

1383. MAR06230
   GSH [cytosol] + HCO3- [cytosol] + prostaglandin D1 [extracellular] → GSH [extracellular] + HCO3- [extracellular] + prostaglandin D1 [cytosol]
   Genes: SLCO2A1
   Evidence: PMID 11076394, 11076396, 14579113
   MetaNetX MNXR106222 Closed in the default model.

1384. MAR06184
   glutathionyl-leukotriene C4 [cytosol] + HCO3- [cytosol] + prostaglandin D2 [extracellular] → glutathionyl-leukotriene C4 [extracellular] + HCO3- [extracellular] + prostaglandin D2 [cytosol]
   Genes: SLCO1B1
   Evidence: PMID 14579113, 11076396
   MetaNetX MNXR106175 Closed in the default model.

1385. MAR06187
   glutathionyl-leukotriene C4 [cytosol] + HCO3- [cytosol] + prostaglandin D3 [extracellular] → glutathionyl-leukotriene C4 [extracellular] + HCO3- [extracellular] + prostaglandin D3 [cytosol]
   Genes: SLCO1B1
   Evidence: PMID 14579113, 11076396
   MetaNetX MNXR106178 Closed in the default model.

1386. MAR06267
   prostaglandin D3 [cytosol] → prostaglandin D3 [extracellular]
   Genes: SLC22A10
   Evidence: PMID 12883891, 12856180, 11023036, 1554704, 18021224, 4553030, 793184, 8725559, 8781017, 12739169
   MetaNetX MNXR106246 Closed in the default model.

1387. MAR06188
   HCO3- [cytosol] + prostaglandin D3 [extracellular] + S-glutathionyl-2-4-dinitrobenzene [cytosol] → HCO3- [extracellular] + prostaglandin D3 [cytosol] + S-glutathionyl-2-4-dinitrobenzene [extracellular]
   Genes: SLCO1B1
   Evidence: PMID 14579113, 11076396
   MetaNetX MNXR106179 Closed in the default model.

1388. MAR06189
   HCO3- [cytosol] + prostaglandin D3 [extracellular] + S-glutathionyl-ethacrynic acid [cytosol] → HCO3- [extracellular] + prostaglandin D3 [cytosol] + S-glutathionyl-ethacrynic acid [extracellular]
   Genes: SLCO1B1
   Evidence: PMID 14579113, 11076396
   MetaNetX MNXR106180 Closed in the default model.

1389. MAR06232
   GSH [cytosol] + HCO3- [cytosol] + prostaglandin D3 [extracellular] → GSH [extracellular] + HCO3- [extracellular] + prostaglandin D3 [cytosol]
   Genes: SLCO2A1
   Evidence: PMID 11076394, 11076396, 14579113
   MetaNetX MNXR106224 Closed in the default model.

1390. MAR06190
   glutathionyl-leukotriene C4 [cytosol] + HCO3- [cytosol] + prostaglandin E1 [extracellular] → glutathionyl-leukotriene C4 [extracellular] + HCO3- [extracellular] + prostaglandin E1 [cytosol]
   Genes: SLCO1B1
   Evidence: PMID 14579113, 11076396
   MetaNetX MNXR106181 Closed in the default model.

1391. MAR08934
   ATP [cytosol] + H2O [cytosol] + prostaglandin E1 [cytosol] → ADP [cytosol] + H+ [cytosol] + Pi [cytosol] + prostaglandin E1 [extracellular]
   Genes: ABCC4
   MetaNetX MNXR103200 Closed in the default model.

1392. MAR06191
   HCO3- [cytosol] + prostaglandin E1 [extracellular] + S-glutathionyl-2-4-dinitrobenzene [cytosol] → HCO3- [extracellular] + prostaglandin E1 [cytosol] + S-glutathionyl-2-4-dinitrobenzene [extracellular]
   Genes: SLCO1B1
   Evidence: PMID 14579113, 11076396
   MetaNetX MNXR106182 Closed in the default model.

1393. MAR06192
   HCO3- [cytosol] + prostaglandin E1 [extracellular] + S-glutathionyl-ethacrynic acid [cytosol] → HCO3- [extracellular] + prostaglandin E1 [cytosol] + S-glutathionyl-ethacrynic acid [extracellular]
   Genes: SLCO1B1
   Evidence: PMID 14579113, 11076396
   MetaNetX MNXR106183 Closed in the default model.

1394. MAR06233
   GSH [cytosol] + HCO3- [cytosol] + prostaglandin E1 [extracellular] → GSH [extracellular] + HCO3- [extracellular] + prostaglandin E1 [cytosol]
   Genes: SLCO2A1
   Evidence: PMID 11076394, 11076396, 14579113
   MetaNetX MNXR106225 Closed in the default model.

1395. MAR06268
   prostaglandin E1 [extracellular] → prostaglandin E1 [cytosol]
   Genes: SLCO2A1 or SLCO3A1
   Evidence: PMID 12883891, 12856180, 11023036, 1554704, 18021224, 4553030, 793184, 8725559, 8781017, 12739169
   Rhea 50981, 50980; MetaNetX MNXR106247

1396. MAR08933
   HCO3- [cytosol] + prostaglandin E1 [extracellular] → HCO3- [extracellular] + prostaglandin E1 [cytosol]
   Genes: SLCO2A1
   MetaNetX MNXR103199 Closed in the default model.

1397. MAR06199
   glutathionyl-leukotriene C4 [cytosol] + HCO3- [cytosol] + prostaglandin F2alpha [extracellular] → glutathionyl-leukotriene C4 [extracellular] + HCO3- [extracellular] + prostaglandin F2alpha [cytosol]
   Genes: SLCO1B1
   Evidence: PMID 14579113, 11076396
   MetaNetX MNXR106190 Closed in the default model.

1398. MAR06202
   glutathionyl-leukotriene C4 [cytosol] + HCO3- [cytosol] + prostaglandin F2beta [extracellular] → glutathionyl-leukotriene C4 [extracellular] + HCO3- [extracellular] + prostaglandin F2beta [cytosol]
   Genes: SLCO1B1
   Evidence: PMID 14579113, 11076396
   MetaNetX MNXR106193 Closed in the default model.

1399. MAR06271
   prostaglandin F2beta [cytosol] → prostaglandin F2beta [extracellular]
   Genes: SLC22A10
   Evidence: PMID 12883891, 12856180, 11023036, 1554704, 18021224, 4553030, 793184, 8725559, 8781017, 12739169
   MetaNetX MNXR106250 Closed in the default model.

1400. MAR06203
   HCO3- [cytosol] + prostaglandin F2beta [extracellular] + S-glutathionyl-2-4-dinitrobenzene [cytosol] → HCO3- [extracellular] + prostaglandin F2beta [cytosol] + S-glutathionyl-2-4-dinitrobenzene [extracellular]
   Genes: SLCO1B1
   Evidence: PMID 14579113, 11076396
   MetaNetX MNXR106194 Closed in the default model.

1401. MAR06204
   HCO3- [cytosol] + prostaglandin F2beta [extracellular] + S-glutathionyl-ethacrynic acid [cytosol] → HCO3- [extracellular] + prostaglandin F2beta [cytosol] + S-glutathionyl-ethacrynic acid [extracellular]
   Genes: SLCO1B1
   Evidence: PMID 14579113, 11076396
   MetaNetX MNXR106195 Closed in the default model.

1402. MAR06237
   GSH [cytosol] + HCO3- [cytosol] + prostaglandin F2beta [extracellular] → GSH [extracellular] + HCO3- [extracellular] + prostaglandin F2beta [cytosol]
   Genes: SLCO2A1
   Evidence: PMID 11076394, 11076396, 14579113
   MetaNetX MNXR106229 Closed in the default model.

1403. MAR06208
   glutathionyl-leukotriene C4 [cytosol] + HCO3- [cytosol] + prostaglandin H2 [extracellular] → glutathionyl-leukotriene C4 [extracellular] + HCO3- [extracellular] + prostaglandin H2 [cytosol]
   Genes: SLCO1B1
   Evidence: PMID 14579113, 11076396
   MetaNetX MNXR106199 Closed in the default model.

1404. MAR06273
   prostaglandin H2 [cytosol] → prostaglandin H2 [extracellular]
   Genes: SLC22A10
   Evidence: PMID 12883891, 12856180, 11023036, 1554704, 18021224, 4553030, 793184, 8725559, 8781017, 12739169
   MetaNetX MNXR106252 Closed in the default model.

1405. MAR06209
   HCO3- [cytosol] + prostaglandin H2 [extracellular] + S-glutathionyl-2-4-dinitrobenzene [cytosol] → HCO3- [extracellular] + prostaglandin H2 [cytosol] + S-glutathionyl-2-4-dinitrobenzene [extracellular]
   Genes: SLCO1B1
   Evidence: PMID 14579113, 11076396
   MetaNetX MNXR106200 Closed in the default model.

1406. MAR01311
   prostaglandin H2 [cytosol] → prostaglandin H2 [endoplasmic reticulum] Closed in the default model.

1407. MAR06210
   HCO3- [cytosol] + prostaglandin H2 [extracellular] + S-glutathionyl-ethacrynic acid [cytosol] → HCO3- [extracellular] + prostaglandin H2 [cytosol] + S-glutathionyl-ethacrynic acid [extracellular]
   Genes: SLCO1B1
   Evidence: PMID 14579113, 11076396
   MetaNetX MNXR106201 Closed in the default model.

1408. MAR06239
   GSH [cytosol] + HCO3- [cytosol] + prostaglandin H2 [extracellular] → GSH [extracellular] + HCO3- [extracellular] + prostaglandin H2 [cytosol]
   Genes: SLCO2A1
   Evidence: PMID 11076394, 11076396, 14579113
   MetaNetX MNXR106231 Closed in the default model.

1409. MAR08936
   HCO3- [cytosol] + prostaglandin H2 [extracellular] → HCO3- [extracellular] + prostaglandin H2 [cytosol]
   Genes: SLCO2A1
   MetaNetX MNXR103205 Closed in the default model.

1410. MAR06211
   glutathionyl-leukotriene C4 [cytosol] + HCO3- [cytosol] + prostaglandin I2 [extracellular] → glutathionyl-leukotriene C4 [extracellular] + HCO3- [extracellular] + prostaglandin I2 [cytosol]
   Genes: SLCO1B1
   Evidence: PMID 14579113, 11076396
   MetaNetX MNXR106202 Closed in the default model.

1411. MAR06274
   prostaglandin I2 [cytosol] → prostaglandin I2 [extracellular]
   Genes: SLC22A10
   Evidence: PMID 12883891, 12856180, 11023036, 1554704, 18021224, 4553030, 793184, 8725559, 8781017, 12739169
   MetaNetX MNXR103207 Closed in the default model.

1412. MAR06212
   HCO3- [cytosol] + prostaglandin I2 [extracellular] + S-glutathionyl-2-4-dinitrobenzene [cytosol] → HCO3- [extracellular] + prostaglandin I2 [cytosol] + S-glutathionyl-2-4-dinitrobenzene [extracellular]
   Genes: SLCO1B1
   Evidence: PMID 14579113, 11076396
   MetaNetX MNXR106203 Closed in the default model.

1413. MAR01309
   prostaglandin I2 [cytosol] → prostaglandin I2 [endoplasmic reticulum] Closed in the default model.

1414. Formation of Prostaglandin I2
   prostaglandin I2 → 15-Keto-Prostaglandin F2A  (cytosol)
   Evidence: PMID 21962087 Closed in the default model.

1415. MAR06213
   HCO3- [cytosol] + prostaglandin I2 [extracellular] + S-glutathionyl-ethacrynic acid [cytosol] → HCO3- [extracellular] + prostaglandin I2 [cytosol] + S-glutathionyl-ethacrynic acid [extracellular]
   Genes: SLCO1B1
   Evidence: PMID 14579113, 11076396
   MetaNetX MNXR106204 Closed in the default model.

1416. MAR06240
   GSH [cytosol] + HCO3- [cytosol] + prostaglandin I2 [extracellular] → GSH [extracellular] + HCO3- [extracellular] + prostaglandin I2 [cytosol]
   Genes: SLCO2A1
   Evidence: PMID 11076394, 11076396, 14579113
   MetaNetX MNXR106232 Closed in the default model.

1417. MAR08937
   HCO3- [cytosol] + prostaglandin I2 [extracellular] → HCO3- [extracellular] + prostaglandin I2 [cytosol]
   MetaNetX MNXR103206 Closed in the default model.

1418. Resistance-Nodulation-Cell Division (Rnd) Tcdb:2.A.60.1.14
   glutathionyl-leukotriene C4 [cytosol] + HCO3- [cytosol] + Chenodeoxycholate [extracellular] → glutathionyl-leukotriene C4 [extracellular] + HCO3- [extracellular] + Chenodeoxycholate [cytosol]
   Genes: SLCO1A2
   Evidence: PMID 11076394, 11076396, 14579113
   MetaNetX MNXR106054 Closed in the default model.

1419. ATP-Binding Cassette (ABC) Tcdb:3.A.1.208.2
   ATP [cytosol] + H2O [cytosol] + Chenodeoxycholate [cytosol] → ADP [cytosol] + H+ [cytosol] + Pi [cytosol] + Chenodeoxycholate [extracellular]
   Genes: ABCC2
   Evidence: PMID 14716480, 15209530, 15297262
   MetaNetX MNXR105414 Closed in the default model.

Subsystem: Transport reactions